SRR9206484.asm1 (Gibbons-Lab/2021_microbiome_course_data): Folate Metabolism
Organism: an organism or community that the file does not name
17 reactions and 18 genes.
The model file names no subsystems; reactions are grouped by the subsystem or pathway that their identifiers have in BiGG, VMH, KEGG or MetaCyc, so a group may be only a fragment of its pathway.

1. Alkaline phosphatase  Dihydroneopterin (AKP1), EC 3.1.3.1
   2-Amino-4-hydroxy-6-(erythro-1,2,3-trihydroxypropyl)dihydropteridine triphosphate + 3 H2O -> Dihydroneopterin + 2 H+ + 3 Phosphate  (cytosol)
   Genes: k141_11_7

2. Folate reductase (FOLR2), EC 1.5.1.3
   Folate + Nicotinamide adenine dinucleotide phosphate - reduced + H+ -> 7,8-Dihydrofolate + Nicotinamide adenine dinucleotide phosphate  (cytosol)
   Genes: k141_56_75

3. Formimidoyltransferase cyclodeaminase reversible (FTCD), EC 4.3.1.4
   5-Formiminotetrahydrofolate + 2 H+ -> 5,10-Methenyltetrahydrofolate + Ammonium  (cytosol)
   Genes: k141_81_118 or k141_81_120

4. Methenyltetrahydrofolate cyclohydrolase (MTHFC), EC 1.5.1.15, 3.5.4.9
   H2O + 5,10-Methenyltetrahydrofolate <-> 10-Formyltetrahydrofolate + H+  (cytosol)
   Genes: k141_125_5 or k141_133_3 or k141_81_120

5. Formyltetrahydrofolate deformylase (FTHFD), EC 3.5.1.10
   10-Formyltetrahydrofolate + H2O -> Formate + H+ + 5,6,7,8-Tetrahydrofolate  (cytosol)
   Genes: k141_37_5

6. Formate-tetrahydrofolate ligase (FTHFLi), EC 6.3.4.3
   ATP + Formate + 5,6,7,8-Tetrahydrofolate -> 10-Formyltetrahydrofolate + ADP + Phosphate  (cytosol)
   Genes: k141_125_5 or k141_133_3

7. Glycine Cleavage System (GLYCL), EC 1.4.4.2, 1.8.1.4, 2.1.2.10
   Glycine + Nicotinamide adenine dinucleotide + 5,6,7,8-Tetrahydrofolate -> CO2 + 5,10-Methylenetetrahydrofolate + Nicotinamide adenine dinucleotide - reduced + Ammonium  (cytosol)
   Genes: k141_81_12 or (k141_19_42 and k141_70_14 and k141_81_12) or (k141_134_78 and k141_19_42 and k141_70_14 and k141_81_12) or (k141_19_42 and k141_70_14 and k141_81_12 and k141_92_76)

8. Methylenetetrahydrofolate dehydrogenase (NADP) (MTHFD), EC 1.5.1.5
   5,10-Methylenetetrahydrofolate + Nicotinamide adenine dinucleotide phosphate <-> 5,10-Methenyltetrahydrofolate + Nicotinamide adenine dinucleotide phosphate - reduced  (cytosol)
   Genes: k141_125_5 or k141_133_3

9. Methenyltetrahydrofolate cyclohydrolase (MTHFC_1), EC 1.5.1.15, 3.5.4.9
   H2O + 5,10-Methenyltetrahydrofolate -> 10-Formyltetrahydrofolate + H+  (cytosol)
   Genes: k141_133_3

10. Tetrahydrofolate aminomethyltransferase (THFAT), EC 2.1.2.10
   H2O + 5,10-Methenyltetrahydrofolate -> 5-Formyltetrahydrofolate + H+  (cytosol)
   Genes: k141_125_6

11. Aminomethyltransferase (FOMETRi), EC 2.1.2.10
   5-Formyltetrahydrofolate + H+ -> H2O + 5,10-Methenyltetrahydrofolate  (cytosol)
   Genes: k141_70_14

12. 5-Formyltetrahydrofolate (GLUFT), EC 2.1.2.5
   5-Formyltetrahydrofolate + L-Glutamate -> N-Formyl-L-glutamate + 5,6,7,8-Tetrahydrofolate  (cytosol)
   Genes: k141_81_118

13. Methylenetetrahydrofolate dehydrogenase  NAD (MTHFD2i), EC 1.5.1.15
   5,10-Methylenetetrahydrofolate + Nicotinamide adenine dinucleotide -> 5,10-Methenyltetrahydrofolate + Nicotinamide adenine dinucleotide - reduced  (cytosol)
   Genes: k141_133_3

14. 5,10-methylenetetrahydrofolate reductase (NADH) (MTHFR2), EC 1.5.1.20
   2 H+ + 5,10-Methylenetetrahydrofolate + Nicotinamide adenine dinucleotide - reduced -> 5-Methyltetrahydrofolate + Nicotinamide adenine dinucleotide  (cytosol)
   Genes: k141_74_23

15. 5 10 methylenetetrahydrofolatereductase  NADPH (MTHFR3), EC 1.5.1.20
   2 H+ + 5,10-Methylenetetrahydrofolate + Nicotinamide adenine dinucleotide phosphate - reduced -> 5-Methyltetrahydrofolate + Nicotinamide adenine dinucleotide phosphate  (cytosol)
   Genes: k141_101_6 or k141_74_23

16. 2-amino-4-hydroxy-6-hydroxymethyldihydropteridine diphosphokinase (HPPK)
   2 Amino 4 hydroxy 6 hydroxymethyl 7 8 dihydropteridine + ATP -> 2 Amino 4 hydroxy 6 hydroxymethyl 7 8 dihydropteridine diphosphate + AMP + H+  (cytosol)
   Genes: k141_140_17 or k141_92_59

17. Dihydropteroate synthase (FOLD3), EC 2.5.1.15
   2 Amino 4 hydroxy 6 hydroxymethyl 7 8 dihydropteridine diphosphate + 4-Aminobenzoate -> Dihydropteroate + Diphosphate  (cytosol)
   Genes: k141_59_76